Pathway: 2-Oxocarboxylic acid metabolism - Siminovitchia fortis
KEGG pathway sfor01210
Organism: Siminovitchia fortis (Prokaryotes > Bacteria > Bacilli > Siminovitchia)
Derived from the reference map by orthology, which does not show that the pathway is active here.
Class: Pathway map

[Valine/isoleucine biosynthesis, pyruvate => valine / 2-oxobutanoate => isoleucine (module M00019, complete in this genome)]
Step 1: Pyruvate => (S)-2-Acetolactate. (S)-2-Acetolactate + CO2 <=> 2 Pyruvate (R00226, EC 2.2.1.6). Catalysed by acetolactate synthase I/II/III large subunit: QNH23_00265, QNH23_16360, QNH23_17445, ilvB (QNH23_18035); acetolactate synthase I/III small subunit: ilvN (QNH23_18040).
Step 2: (S)-2-Acetolactate <=> 3-Hydroxy-3-methyl-2-oxobutanoic acid (R05071, EC 1.1.1.86). Catalysed by ketol-acid reductoisomerase: ilvC (QNH23_18045).
Step 3: 3-Hydroxy-3-methyl-2-oxobutanoic acid => (R)-2,3-Dihydroxy-3-methylbutanoate. (R)-2,3-Dihydroxy-3-methylbutanoate + NADP+ <=> 3-Hydroxy-3-methyl-2-oxobutanoic acid + NADPH + H+ (R04440, EC 1.1.1.86). Catalysed by ketol-acid reductoisomerase: ilvC.
* Alternative to steps 2-3: (S)-2-Acetolactate => (R)-2,3-Dihydroxy-3-methylbutanoate. (R)-2,3-Dihydroxy-3-methylbutanoate + NADP+ <=> (S)-2-Acetolactate + NADPH + H+ (R04439, EC 1.1.1.86). Catalysed by ketol-acid reductoisomerase: ilvC.
Step 4: (R)-2,3-Dihydroxy-3-methylbutanoate => 3-Methyl-2-oxobutanoic acid. (R)-2,3-Dihydroxy-3-methylbutanoate <=> 3-Methyl-2-oxobutanoic acid + H2O (R04441, EC 4.2.1.9). Catalysed by dihydroxy-acid dehydratase: ilvD (QNH23_18030).
Step 5: 3-Methyl-2-oxobutanoic acid <=> L-Valine. L-Valine + 2-Oxoglutarate <=> 3-Methyl-2-oxobutanoic acid + L-Glutamate (R01214, EC 2.6.1.42). Catalysed by branched-chain amino acid aminotransferase: QNH23_06880, ilvE (QNH23_18025).
Step 6: New starting compound: 2-Oxobutanoate => (S)-2-Aceto-2-hydroxybutanoate. Pyruvate + 2-Oxobutanoate <=> (S)-2-Aceto-2-hydroxybutanoate + CO2 (R08648, EC 2.2.1.6). Catalysed by acetolactate synthase I/II/III large subunit: QNH23_00265, QNH23_16360, QNH23_17445, ilvB; acetolactate synthase I/III small subunit: ilvN.
Step 7: (S)-2-Aceto-2-hydroxybutanoate <=> (R)-3-Hydroxy-3-methyl-2-oxopentanoate (R05069, EC 1.1.1.86). Catalysed by ketol-acid reductoisomerase: ilvC.
Step 8: (R)-3-Hydroxy-3-methyl-2-oxopentanoate => (R)-2,3-Dihydroxy-3-methylpentanoate. (R)-2,3-Dihydroxy-3-methylpentanoate + NADP+ <=> (R)-3-Hydroxy-3-methyl-2-oxopentanoate + NADPH + H+ (R05068, EC 1.1.1.86). Catalysed by ketol-acid reductoisomerase: ilvC.
Step 9: (R)-2,3-Dihydroxy-3-methylpentanoate => (S)-3-Methyl-2-oxopentanoic acid. (R)-2,3-Dihydroxy-3-methylpentanoate <=> (S)-3-Methyl-2-oxopentanoic acid + H2O (R05070, EC 4.2.1.9). Catalysed by dihydroxy-acid dehydratase: ilvD.
Step 10: (S)-3-Methyl-2-oxopentanoic acid <=> L-Isoleucine. L-Isoleucine + 2-Oxoglutarate <=> (S)-3-Methyl-2-oxopentanoic acid + L-Glutamate (R02199, EC 2.6.1.42). Catalysed by branched-chain amino acid aminotransferase: QNH23_06880, ilvE.

[Citrate cycle, first carbon oxidation, oxaloacetate => 2-oxoglutarate (module M00010, complete in this genome)]
Step 1: Oxaloacetate + Acetyl-CoA => Citrate. Citrate + CoA <=> Acetyl-CoA + H2O + Oxaloacetate (R00351, EC 2.3.3.5). Catalysed by 2-methylcitrate synthase: citZ (QNH23_02830).
Step 2: Citrate => Isocitrate. Citrate <=> cis-Aconitate + H2O (R01325, EC 4.2.1.3). Catalysed by aconitate hydratase A / 2-methylisocitrate dehydratase: QNH23_04295, acnA (QNH23_07240). Then: Isocitrate <=> cis-Aconitate + H2O (R01900, EC 4.2.1.3). Catalysed by aconitate hydratase A / 2-methylisocitrate dehydratase: QNH23_04295, acnA. Alternatively: Citrate <=> Isocitrate (R01324, EC 4.2.1.3). Catalysed by aconitate hydratase A / 2-methylisocitrate dehydratase: QNH23_04295, acnA.
Step 3: Isocitrate => 2-Oxoglutarate. Isocitrate + NADP+ <=> Oxalosuccinate + NADPH + H+ (R01899, EC 1.1.1.42). Catalysed by isocitrate dehydrogenase: icd (QNH23_02835). Then: Oxalosuccinate <=> 2-Oxoglutarate + CO2 (R00268, EC 1.1.1.42). Catalysed by isocitrate dehydrogenase: icd. Alternatively: Isocitrate + NADP+ <=> 2-Oxoglutarate + CO2 + NADPH + H+ (R00267, EC 1.1.1.42). Catalysed by isocitrate dehydrogenase: icd.

[Ornithine biosynthesis, glutamate => ornithine (module M00028, complete in this genome)]
Step 1: L-Glutamate => N-Acetyl-L-glutamate. Acetyl-CoA + L-Glutamate <=> CoA + N-Acetyl-L-glutamate (R00259, EC 2.3.1.1). Catalysed by amino-acid N-acetyltransferase: QNH23_12345; glutamate N-acetyltransferase / amino-acid N-acetyltransferase: argJ (QNH23_12350).
Step 2: N-Acetyl-L-glutamate => N-Acetyl-L-glutamate 5-phosphate. ATP + N-Acetyl-L-glutamate <=> ADP + N-Acetyl-L-glutamate 5-phosphate (R02649, EC 2.7.2.8). Catalysed by acetylglutamate kinase: argB (QNH23_07125).
Step 3: N-Acetyl-L-glutamate 5-phosphate => N-Acetyl-L-glutamate 5-semialdehyde. N-Acetyl-L-glutamate 5-semialdehyde + Orthophosphate + NADP+ <=> N-Acetyl-L-glutamate 5-phosphate + NADPH + H+ (R03443, EC 1.2.1.38). Catalysed by N-acetyl-gamma-glutamyl-phosphate reductase: argC (QNH23_07130).
Step 4: N-Acetyl-L-glutamate 5-semialdehyde => N-Acetylornithine. N-Acetylornithine + 2-Oxoglutarate <=> N-Acetyl-L-glutamate 5-semialdehyde + L-Glutamate (R02283, EC 2.6.1.11). Catalysed by acetylornithine/N-succinyldiaminopimelate aminotransferase: QNH23_07120.
Step 5: N-Acetylornithine => L-Ornithine. N-Acetylornithine + H2O <=> Acetate + L-Ornithine (R00669, EC 3.5.1.16). Catalysed by acetylornithine deacetylase: QNH23_07135, QNH23_08820, QNH23_13900, QNH23_16910. Alternatively: N-Acetylornithine + L-Glutamate <=> L-Ornithine + N-Acetyl-L-glutamate (R02282, EC 2.3.1.35). Catalysed by glutamate N-acetyltransferase / amino-acid N-acetyltransferase: argJ.

[Leucine biosynthesis, 2-oxoisovalerate => 2-oxoisocaproate (module M00432, complete in this genome)]
Step 1: 3-Methyl-2-oxobutanoic acid + Acetyl-CoA => alpha-Isopropylmalate. alpha-Isopropylmalate + CoA <=> Acetyl-CoA + 3-Methyl-2-oxobutanoic acid + H2O (R01213, EC 2.3.3.13). Catalysed by 2-isopropylmalate synthase: QNH23_18050.
Step 2: alpha-Isopropylmalate => (2R,3S)-3-Isopropylmalate. alpha-Isopropylmalate <=> 2-Isopropylmaleate + H2O (R03968, EC 4.2.1.33). Catalysed by 3-isopropylmalate/(R)-2-methylmalate dehydratase large subunit: leuC (QNH23_18060); 3-isopropylmalate/(R)-2-methylmalate dehydratase small subunit: leuD (QNH23_18065). Then: (2R,3S)-3-Isopropylmalate <=> 2-Isopropylmaleate + H2O (R04001, EC 4.2.1.33). Catalysed by 3-isopropylmalate/(R)-2-methylmalate dehydratase large subunit: leuC; 3-isopropylmalate/(R)-2-methylmalate dehydratase small subunit: leuD.
Step 3: (2R,3S)-3-Isopropylmalate => 4-Methyl-2-oxopentanoate. (2R,3S)-3-Isopropylmalate + NAD+ <=> (2S)-2-Isopropyl-3-oxosuccinate + NADH + H+ (R04426, EC 1.1.1.85). Catalysed by 3-isopropylmalate dehydrogenase: leuB (QNH23_18055), QNH23_18280. Then: 4-Methyl-2-oxopentanoate + CO2 <=> (2S)-2-Isopropyl-3-oxosuccinate (R01652). Non-enzymatic.

[Ectoine biosynthesis, aspartate => ectoine (module M00033, complete in this genome)]
Step 1: L-Aspartate => 4-Phospho-L-aspartate. ATP + L-Aspartate <=> ADP + 4-Phospho-L-aspartate (R00480, EC 2.7.2.4). Catalysed by aspartate kinase: QNH23_03080, dapG (QNH23_07780).
Step 2: 4-Phospho-L-aspartate => L-Aspartate 4-semialdehyde. L-Aspartate 4-semialdehyde + Orthophosphate + NADP+ <=> 4-Phospho-L-aspartate + NADPH + H+ (R02291, EC 1.2.1.11). Catalysed by aspartate-semialdehyde dehydrogenase: asd (QNH23_07785).
Step 3: L-Aspartate 4-semialdehyde => L-2,4-Diaminobutanoate. L-Glutamate + L-Aspartate 4-semialdehyde <=> 2-Oxoglutarate + L-2,4-Diaminobutanoate (R06977, EC 2.6.1.76). Catalysed by diaminobutyrate-2-oxoglutarate transaminase: ectB (QNH23_16935).
Step 4: L-2,4-Diaminobutanoate => N(gamma)-Acetyldiaminobutyrate. L-2,4-Diaminobutanoate + Acetyl-CoA <=> N(gamma)-Acetyldiaminobutyrate + CoA (R06978, EC 2.3.1.178). Catalysed by L-2,4-diaminobutyric acid acetyltransferase: ectA (QNH23_16940).
Step 5: N(gamma)-Acetyldiaminobutyrate => Ectoine. N(gamma)-Acetyldiaminobutyrate <=> H2O + Ectoine (R06979, EC 4.2.1.108). Catalysed by L-ectoine synthase: QNH23_16930.

[Isoleucine biosynthesis, pyruvate => 2-oxobutanoate (module M00535, partly present)]
Step 1: Pyruvate => (R)-2-Methylmalate. Reaction R07399. No gene is listed for this step.
Step 2: (R)-2-Methylmalate => 2-Methylmaleate. (R)-2-Methylmalate <=> 2-Methylmaleate + H2O (R03896, EC 4.2.1.35). Catalysed by 3-isopropylmalate/(R)-2-methylmalate dehydratase large subunit: leuC; 3-isopropylmalate/(R)-2-methylmalate dehydratase small subunit: leuD.
Step 3: 2-Methylmaleate => D-erythro-3-Methylmalate. 2-Methylmaleate + H2O <=> D-erythro-3-Methylmalate (R03898, EC 4.2.1.35). Catalysed by 3-isopropylmalate/(R)-2-methylmalate dehydratase large subunit: leuC; 3-isopropylmalate/(R)-2-methylmalate dehydratase small subunit: leuD.
Step 4: D-erythro-3-Methylmalate => 2-Oxobutanoate. 2-Oxobutanoate + CO2 + NADH + H+ <=> D-erythro-3-Methylmalate + NAD+ (R00994, EC 1.1.1.85). Catalysed by 3-isopropylmalate dehydrogenase: leuB, QNH23_18280.

[Further reactions]
* Links 2-Oxoglutarate + L-Phenylalanine and L-Glutamate + Phenylpyruvate. L-Phenylalanine + 2-Oxoglutarate <=> Phenylpyruvate + L-Glutamate (R00694, EC 2.6.1.1). Catalysed by aspartate aminotransferase: QNH23_05905.
* Links 2-Oxoglutarate + L-Tyrosine and L-Glutamate + 3-(4-Hydroxyphenyl)pyruvate. L-Tyrosine + 2-Oxoglutarate <=> 3-(4-Hydroxyphenyl)pyruvate + L-Glutamate (R00734, EC 2.6.1.1). Catalysed by aspartate aminotransferase: QNH23_05905.
* 2-Oxoglutarate => Succinyl-CoA. 2-Oxoglutarate + CoA + NAD+ <=> Succinyl-CoA + CO2 + NADH + H+ (R08549, EC 1.2.1.105). Catalysed by 2-oxoglutarate dehydrogenase E1 component: QNH23_07375; dihydrolipoyl dehydrogenase: lpdA (QNH23_02050), lpdA (QNH23_05270), lpdA (QNH23_08785); 2-oxoglutarate dehydrogenase E2 component (dihydrolipoamide succinyltransferase): odhB (QNH23_07370).
* 2-Oxoadipate => Glutaryl-CoA. 2-Oxoadipate + CoA + NAD+ <=> Glutaryl-CoA + CO2 + NADH + H+ (R01933, EC 1.2.1.-). Catalysed by dihydrolipoyl dehydrogenase: lpdA; 2-oxoglutarate dehydrogenase E2 component (dihydrolipoamide succinyltransferase): odhB.
* Pyruvate => Acetyl-CoA. Pyruvate + CoA + NAD+ <=> Acetyl-CoA + CO2 + NADH + H+ (R00209, EC 1.2.1.104). Catalysed by pyruvate dehydrogenase E1 component subunit alpha: pdhA (QNH23_08800); pyruvate dehydrogenase E1 component subunit beta: QNH23_08795; dihydrolipoyl dehydrogenase: lpdA; pyruvate dehydrogenase E2 component (dihydrolipoyllysine-residue acetyltransferase): QNH23_08790, QNH23_10160, QNH23_12690, QNH23_13805.
* 3-Methyl-2-oxobutanoic acid => 2-Methylpropanoyl-CoA. 3-Methyl-2-oxobutanoic acid + CoA + NAD+ <=> 2-Methylpropanoyl-CoA + CO2 + NADH + H+ (R01210, EC 1.2.1.25). Catalysed by 2-oxoisovalerate dehydrogenase E1 component subunit alpha: QNH23_05275, pdhA (QNH23_10080), pdhA (QNH23_12700); 2-oxoisovalerate dehydrogenase E1 component subunit beta: QNH23_05280, QNH23_10075, QNH23_12695; dihydrolipoyl dehydrogenase: lpdA; 2-oxoisovalerate dehydrogenase E2 component (dihydrolipoyl transacylase): QNH23_05285.
* 2-Oxobutanoate <=> (S)-2-Aminobutanoate. (S)-2-Aminobutanoate + 2-Oxoglutarate <=> 2-Oxobutanoate + L-Glutamate (R10991, EC 2.6.1.42). Catalysed by branched-chain amino acid aminotransferase: QNH23_06880, ilvE.
* (S)-3-Methyl-2-oxopentanoic acid => (S)-2-Methylbutanoyl-CoA. (S)-3-Methyl-2-oxopentanoic acid + CoA + NAD+ <=> (S)-2-Methylbutanoyl-CoA + CO2 + NADH + H+ (R03171, EC 1.2.1.25). Catalysed by 2-oxoisovalerate dehydrogenase E1 component subunit alpha: QNH23_05275, pdhA; 2-oxoisovalerate dehydrogenase E1 component subunit beta: QNH23_05280, QNH23_10075, QNH23_12695; dihydrolipoyl dehydrogenase: lpdA; 2-oxoisovalerate dehydrogenase E2 component (dihydrolipoyl transacylase): QNH23_05285.
* Oxaloacetate <=> L-Aspartate. L-Aspartate + 2-Oxoglutarate <=> Oxaloacetate + L-Glutamate (R00355, EC 2.6.1.1). Catalysed by aspartate aminotransferase: QNH23_05905.
* alpha-Isopropylmalate => (2R,3S)-3-Isopropylmalate. (2R,3S)-3-Isopropylmalate <=> alpha-Isopropylmalate (R10170, EC 4.2.1.33). Catalysed by 3-isopropylmalate/(R)-2-methylmalate dehydratase large subunit: leuC; 3-isopropylmalate/(R)-2-methylmalate dehydratase small subunit: leuD.
* (2R,3S)-3-Isopropylmalate => 4-Methyl-2-oxopentanoate. (2R,3S)-3-Isopropylmalate + NAD+ <=> 4-Methyl-2-oxopentanoate + CO2 + NADH + H+ (R10052, EC 1.1.1.85). Catalysed by 3-isopropylmalate dehydrogenase: leuB, QNH23_18280.
* 4-Methyl-2-oxopentanoate <=> L-Leucine. L-Leucine + 2-Oxoglutarate <=> 4-Methyl-2-oxopentanoate + L-Glutamate (R01090, EC 2.6.1.42). Catalysed by branched-chain amino acid aminotransferase: QNH23_06880, ilvE.
* 4-Methyl-2-oxopentanoate => 3-Methylbutanoyl-CoA. 4-Methyl-2-oxopentanoate + CoA + NAD+ <=> 3-Methylbutanoyl-CoA + CO2 + NADH + H+ (R01651, EC 1.2.1.25). Catalysed by 2-oxoisovalerate dehydrogenase E1 component subunit alpha: QNH23_05275, pdhA; 2-oxoisovalerate dehydrogenase E1 component subunit beta: QNH23_05280, QNH23_10075, QNH23_12695; dihydrolipoyl dehydrogenase: lpdA; 2-oxoisovalerate dehydrogenase E2 component (dihydrolipoyl transacylase): QNH23_05285.
* 2-(2'-Methylthio)ethylmalic acid <=> 3-(2'-Methylthio)ethylmalic acid (R08620, EC 4.2.1.170). Catalysed by 3-isopropylmalate/(R)-2-methylmalate dehydratase large subunit: leuC.
* Links 2-Oxo-5-methylthiopentanoic acid and Homomethionine. 2-Oxo-5-methylthiopentanoic acid + L-Amino acid <=> Homomethionine + 2-Oxo acid (R08622, EC 2.6.1.-). Catalysed by branched-chain amino acid aminotransferase: QNH23_06880, ilvE.
* 2-(3'-Methylthio)propylmalic acid <=> 3-(3'-Methylthio)propylmalic acid (R08624, EC 4.2.1.170). Catalysed by 3-isopropylmalate/(R)-2-methylmalate dehydratase large subunit: leuC.
* Links 2-Oxo-6-methylthiohexanoic acid and Dihomomethionine. 2-Oxo-6-methylthiohexanoic acid + L-Amino acid <=> Dihomomethionine + 2-Oxo acid (R08626, EC 2.6.1.-). Catalysed by branched-chain amino acid aminotransferase: QNH23_06880, ilvE.
* 2-(4'-Methylthio)butylmalic acid <=> 3-(4'-Methylthio)butylmalic acid (R08628, EC 4.2.1.170). Catalysed by 3-isopropylmalate/(R)-2-methylmalate dehydratase large subunit: leuC.
* 2-(5'-Methylthio)pentylmalic acid <=> 3-(5'-Methylthio)pentylmalic acid (R08634, EC 4.2.1.170). Catalysed by 3-isopropylmalate/(R)-2-methylmalate dehydratase large subunit: leuC.
* 2-(6'-Methylthio)hexylmalic acid <=> 3-(6'-Methylthio)hexylmalic acid (R08641, EC 4.2.1.170). Catalysed by 3-isopropylmalate/(R)-2-methylmalate dehydratase large subunit: leuC.
* 2-(7'-Methylthio)heptylmalic acid <=> 3-(7'-Methylthio)heptylmalic acid (R08645, EC 4.2.1.170). Catalysed by 3-isopropylmalate/(R)-2-methylmalate dehydratase large subunit: leuC.

[Modules complete in this genome]
* Valine/isoleucine biosynthesis, pyruvate => valine / 2-oxobutanoate => isoleucine (M00019)
* Ornithine biosynthesis, glutamate => ornithine (M00028)
* Ectoine biosynthesis, aspartate => ectoine (M00033)
* Citrate cycle, first carbon oxidation, oxaloacetate => 2-oxoglutarate (M00010)
* Citrate cycle, second carbon oxidation, 2-oxoglutarate => oxaloacetate (M00011)
* Leucine biosynthesis, 2-oxoisovalerate => 2-oxoisocaproate (M00432)
* Pyruvate oxidation, pyruvate => acetyl-CoA (M00307)
